Terpenoid backbone biosynthesis in Staphylococcus aureus M0799
Subsystem of AGORA2 Staphylococcus aureus M0799, a genome-scale metabolic model of Staphylococcus aureus M0799, version 2.01. It holds 8 reactions and 5 genes.

- Glyceraldehyde 3-phosphate + proton + Pyruvate -> Carbon dioxide + 1-deoxy-D-xylulose 5-phosphate in the cytosol. 1-deoxy-D-xylulose 5-phosphate synthase (EC 4.1.3.37), no gene assigned.
- 2-trans,6-trans,10-trans-geranylgeranyl diphosphate(3-) + Isopentenyl diphosphate -> all-trans-Pentaprenyl diphosphate + Diphosphate in the cytosol. geranylgeranyltranstransferase (EC 2.5.1.81), encoded by U3I_RS15525 or U3I_RS15535.
- Isopentenyl diphosphate + all-trans-Pentaprenyl diphosphate -> all-trans-Hexaprenyl diphosphate + Diphosphate in the cytosol. trans-pentaprenyltranstransferase (EC 2.5.1.90), encoded by U3I_RS15525 or U3I_RS15535.
- all-trans-Hexaprenyl diphosphate + Isopentenyl diphosphate -> all-trans-Heptaprenyl diphosphate + Diphosphate in the cytosol. trans-hexaprenyltranstransferase (EC 2.5.1.30), encoded by U3I_RS15525 and U3I_RS15535.
- all-trans-Heptaprenyl diphosphate + Isopentenyl diphosphate -> all-trans-Octaprenyl diphosphate + Diphosphate in the cytosol. all-trans-Heptaprenyltransferase (EC 2.5.1.90), no gene assigned.
- 2-C-methyl-D-erythritol 4-phosphate + CTP + proton -> 4-(cytidine 5-diphospho)-2-C-methyl-D-erythritol + Diphosphate in the cytosol. 2-C-methyl-D-erythritol 4-phosphate cytidylyltransferase (EC 2.7.7.60), encoded by U3I_RS09340 or U3I_RS09320.
- 4-(cytidine 5-diphospho)-2-C-methyl-D-erythritol + ATP -> 2-phospho-4-(cytidine 5-diphospho)-2-C-methyl-D-erythritol + ADP + proton in the cytosol. 4-(cytidine 5-diphospho)-2-C-methyl-D-erythritol kinase (EC 2.7.1.148), encoded by U3I_RS10395.
- Farnesyl diphosphate + 4 Isopentenyl diphosphate -> all-trans-Heptaprenyl diphosphate + 4 Diphosphate in the cytosol. prenyl transferase (EC 2.5.1.30), no gene assigned.

Genes: U3I_RS10395, U3I_RS15525, U3I_RS15535, U3I_RS09340, U3I_RS09320